Butanoate metabolism in Blautia hydrogenotrophica DSM 10507
Subsystem of MegaModel for ASV00336;seqs=68229;samples=314 from 1 members (ModelSEED/MicrobiomeNotebooks), a genome-scale metabolic model of Blautia hydrogenotrophica DSM 10507. It holds 6 reactions and 15 genes.
The model file names no subsystems; reactions are grouped by the subsystem or pathway that their identifiers have in BiGG, VMH, KEGG or MetaCyc, so a group may be only a fragment of its pathway.

- Acetoacetate + Butanoyl-CoA <=> Acetoacetyl-CoA + Butyrate in the cytosol. butyrate---acetoacetate CoA-transferase (EC 2.8.3.9), encoded by 476272.5.peg.2675.
- ATP + Butyrate <=> Butanoyl phosphate + ADP in the cytosol. Butyrate kinase, reversible (EC 2.7.2.7), encoded by 476272.5.peg.1446 or 476272.5.peg.207 or 476272.5.peg.2465 or 476272.5.peg.2509 or 476272.5.peg.2892 or 476272.5.peg.315 or 476272.5.peg.880.
- Butanoyl-CoA + hydrogenphosphate <=> Butanoyl phosphate + Coenzyme A in the cytosol. Phosphate butyryltransferase (EC 2.3.1.19), encoded by 476272.5.peg.218 or 476272.5.peg.2510 or 476272.5.peg.316 or 476272.5.peg.881.
- R R 2 3 Butanediol + Nicotinamide adenine dinucleotide <=> (R)-Acetoin + proton + Nicotinamide adenine dinucleotide - reduced in the cytosol. R R butanediol dehydrogenase (EC 1.1.1.4), encoded by 476272.5.peg.2776.
- (R)-Acetoin + Coenzyme A + Nicotinamide adenine dinucleotide <=> Acetaldehyde + Acetyl-CoA + proton + Nicotinamide adenine dinucleotide - reduced in the cytosol. acetoin dehydrogenase complex (EC 2.3.1.190), encoded by 476272.5.peg.1940 and 476272.5.peg.1941.
- (S,S)-2,3-Butanediol + Nicotinamide adenine dinucleotide <=> (S)-Acetoin + proton + Nicotinamide adenine dinucleotide - reduced in the cytosol. (S,S)-Butane-2,3-diol:NAD+ oxidoreductase (EC 1.1.1.76), encoded by 476272.5.peg.2776.

Genes: 476272.5.peg.1940, 476272.5.peg.1941, 476272.5.peg.2675, 476272.5.peg.2776, 476272.5.peg.1446, 476272.5.peg.207, 476272.5.peg.2465, 476272.5.peg.2509, 476272.5.peg.2892, 476272.5.peg.315, 476272.5.peg.880, 476272.5.peg.218, 476272.5.peg.2510, 476272.5.peg.316, 476272.5.peg.881